Fatty acid biosynthesis in an organism or community that the file does not name
Subsystem of AalgeraePRA109 (maureencarey/paradigm), a genome-scale metabolic model of an organism or community that the file does not name. It holds 6 reactions and 2 genes.
The model file names no subsystems; reactions are grouped by the subsystem or pathway that their identifiers have in BiGG, VMH, KEGG or MetaCyc, so a group may be only a fragment of its pathway.

1. CDP-diacylglycerol synthetase (n-C18 1)
   CTP + H+ + 1,2-dioctadec-9-enoyl-sn-glycerol 3-phosphate → CDP-1,2-dioctadec-9-enoylglycerol + Diphosphate  (cytosol)
   Genes: H311_00930-t26_1-p1

2. CDP-diacylglycerol synthetase (n-C18 2)
   CTP + H+ + 1,2-dioctadec-9-12-dienoyl-sn-glycerol 3-phosphate → CDP-1,2-dioctadec-9-12-dienoylglycerol + Diphosphate  (cytosol)
   Genes: H311_00930-t26_1-p1

3. CDP-diacylglycerol synthetase (n-C18 4)
   CTP + H+ + 1,2-dioctadec-6-9-12-15-tetraenoyl-sn-glycerol 3-phosphate → CDP-1,2-dioctadec-6-9-12-15-tetraenoylglycerol + Diphosphate  (cytosol)
   Genes: H311_00930-t26_1-p1

4. Fatty acid  CoA ligase  octadecynoate
   ATP + CoA + Octadecadienoate n C182 → AMP + Octadecynoyl CoA n C182CoA + Diphosphate  (cytosol)
   Genes: H311_03069-t26_1-p1

5. CDP-diacylglycerol synthetase (n-C18 3)
   CTP + H+ + 1,2-dioctadec-6-9-12-trienoyl-sn-glycerol 3-phosphate → CDP-1,2-dioctadec-6-9-12-trienoylglycerol + Diphosphate  (cytosol)
   Genes: H311_00930-t26_1-p1

6. CDP-diacylglycerol synthetase (n-C18 3)
   CTP + H+ + 1,2-dioctadec-9-12-15-trienoyl-sn-glycerol 3-phosphate → CDP-1,2-dioctadec-9-12-15-trienoylglycerol + Diphosphate  (cytosol)
   Genes: H311_00930-t26_1-p1

Genes: H311_00930-t26_1-p1, H311_03069-t26_1-p1